Vitamin B12 metabolism in Escherichia coli O111 H8 str CVM9570
Subsystem of AGORA2 Escherichia coli O111 H8 str CVM9570, a genome-scale metabolic model of Escherichia coli O111 H8 str CVM9570, version 2.01. It holds 20 reactions and 11 genes.

- adenosyl-cobyric acid + 1-Aminopropan-2-ol + ATP → Adenosyl cobinamide + ADP + proton + hydrogenphosphate in the cytosol. adenosylcobinamide-phosphate synthase (EC 6.3.1.10), encoded by 1165945.3.2521.peg.
- Adenosyl cobinamide + ATP → Adenosyl cobinamide phosphate + ADP + proton in the cytosol. Adenosyl cobinamide kinase (EC 2.7.1.156), encoded by BD98_RS30470.
- Adenosyl cobinamide phosphate + GTP + proton → Adenosine-GDP-cobinamide + Diphosphate in the cytosol. Adenosyl cobinamide phosphate guanyltransferase (EC 2.7.1.156), encoded by 1165945.3.5626_35.peg.
- Adenosine-GDP-cobinamide + N1-(alpha-D-ribosyl)-5,6-dimethylbenzimidazole → Adenosylcobalamin + GMP + proton in the cytosol. Adenosylcobalamin 5-phosphate synthase (EC 3.1.3.73), encoded by 1165945.3.5627_37.peg.
- ATP + Cob(I)alamin + proton ⇌ Adenosylcobalamin + triphosphate(5-) in the cytosol. cob(I)alamin adenosyltransferase (EC 2.5.1.17), no gene assigned.
- ATP + Cobinamide + proton ⇌ Adenosyl cobinamide + triphosphate(5-) in the cytosol. Cobinamide adenyltransferase (EC 2.5.1.17), encoded by BD98_RS22650.
- Adenosyl cobinamide + GTP → Adenosyl cobinamide phosphate + GDP + proton in the cytosol. Adenosyl cobinamide kinase (GTP) (EC 2.7.1.156), encoded by BD98_RS30470.
- adenosyl-cobyric acid + D-1-Aminopropan-2-ol O-phosphate + ATP → Adenosyl cobinamide phosphate + ADP + proton + hydrogenphosphate in the cytosol. adenosylcobinamide-phosphate synthase (EC 6.3.1.10), encoded by 1165945.3.2521.peg.
- S-Adenosyl-L-methionine + cobalt-precorrin 4 → S-Adenosyl-L-homocysteine + cobalt-precorrin 5 + proton in the cytosol. precorrin-4 C11-methyltransferase (EC 2.1.1.133), no gene assigned.
- S-Adenosyl-L-methionine + Precorrin 1 ⇌ S-Adenosyl-L-homocysteine + dihydrosirohydrochlorin in the cytosol. S adenosyl L methionine precorrin 1 C methyltransferase, encoded by BD98_RS09410.
- S-Adenosyl-L-methionine + Uroporphyrinogen III ⇌ S-Adenosyl-L-homocysteine + proton + Precorrin 1 in the cytosol. S adenosyl L methionine uroporphyrinogen III C methyltransferase, encoded by BD98_RS09410.
- dihydrosirohydrochlorin + Nicotinamide adenine dinucleotide → proton + Nicotinamide adenine dinucleotide - reduced + sirohydrochlorin in the cytosol. sirohydrochlorin dehydrogenase (NAD) (EC 1.3.1.76, 2.1.1.107), encoded by 1165945.3.1777_1_2.peg or 1165945.3.1777_1_2.peg.
- Fe2+ + sirohydrochlorin → 3 proton + Siroheme in the cytosol. sirohydrochlorin ferrochelatase (EC 2.1.1.107, 1.3.1.76, 4.99.1.4), encoded by BD98_RS09410.
- S-Adenosyl-L-methionine + cobalt-precorrin 5 + Water → Acetaldehyde + S-Adenosyl-L-homocysteine + cobalt-precorrin 6 + proton in the cytosol. precorrin-5 C1-methyltransferase (EC 2.1.1.-), no gene assigned.
- 2 S-Adenosyl-L-methionine + Coproporphyrinogen III → 2 Carbon dioxide + 2 5-Deoxyadenosine + 2 L-methionine + Protoporphyrinogen IX in the cytosol. Oxygen Independent coproporphyrinogen-III oxidase (EC 1.3.99.22), encoded by BD98_RS24335.
- 3 Fumarate + Protoporphyrinogen IX → Protoporphyrin + 3 Succinate in the cytosol. protoporphyrinogen oxidase (anaerobic) (EC 1.3.3.4), encoded by BD98_RS03060.
- 2 Cob(II)yrinate a,c diamide + Nicotinamide adenine dinucleotide - reduced → 2 Cob(I)yrinate a,c diamide + proton + Nicotinamide adenine dinucleotide in the cytosol. cob(II)yrinic acid a,c-diamide reductase (EC 1.16.8.1), no gene assigned.
- ATP + Cob(I)yrinate a,c diamide + proton → Adenosyl cobyrinate diamide + triphosphate(5-) in the cytosol. cob(I)yrinic acid a,c-diamide adenosyltransferase (EC 2.5.1.17), encoded by 1165945.3.4140_31.peg.
- ATP + L-threonine → ADP + proton + L-Threonine O-3-phosphate in the cytosol. L threonine kinase (EC 2.7.1.177), no gene assigned.
- N1-(5-Phospho-alpha-D-ribosyl)-5,6-dimethylbenzimidazole + Water → hydrogenphosphate + N1-(alpha-D-ribosyl)-5,6-dimethylbenzimidazole in the cytosol. alpha-ribazole 5-phosphate phosphatase (EC 3.1.3.-), encoded by BD98_RS15360.

Genes: 1165945.3.5626_35.peg, 1165945.3.2521.peg, BD98_RS30470, 1165945.3.5627_37.peg, BD98_RS22650, BD98_RS24335, 1165945.3.4140_31.peg, BD98_RS09410, BD98_RS03060, BD98_RS15360, 1165945.3.1777_1_2.peg